Pyrimidine metabolism in Acinetobacter nectaris
Subsystem of 1219382.0 (lanl/friendlyNets), a genome-scale metabolic model of Acinetobacter nectaris. It holds 35 reactions and 26 genes.
The model file names no subsystems; reactions are grouped by the subsystem or pathway that their identifiers have in BiGG, VMH, KEGG or MetaCyc, so a group may be only a fragment of its pathway.

reaction | equation | compartment | EC | gene rule | PMID
rxn00364_c0: ATP:CMP phosphotransferase | CMP + ATP + H+ <-> CDP + ADP | cytosol | 2.7.4.14, 2.7.4.25 | MCF9045316.1 | -
rxn06076_c0: 2'-Deoxycytidine diphosphate:oxidized-thioredoxin 2'-oxidoreductase | CDP + trdrd -> H2O + dCDP + trdox | cytosol | 1.17.4.1 | MCF9046280.1 or MCF9046281.1 | -
rxn01673_c0: ATP:dCDP phosphotransferase | dCDP + ATP <-> dCTP + ADP | cytosol | 2.7.4.6 | MCF9046803.1 | -
rxn01672_c0: dCTP aminohydrolase | H2O + H+ + dCTP -> NH3 + dUTP | cytosol | 3.5.4.13 | MCF9046742.1 | -
rxn01678_c0: ATP:dUDP phosphotransferase | dUDP + ATP <-> dUTP + ADP | cytosol | 2.7.4.6 | MCF9046803.1 | -
rxn01519_c0: dUTP nucleotidohydrolase | H2O + dUTP -> PPi + 2 H+ + dUMP | cytosol | 3.6.1.19, 3.6.1.23 | MCF9047028.1 | -
rxn01517_c0: ATP:dUMP phosphotransferase | dUMP + ATP + H+ <-> ADP + dUDP | cytosol | 2.7.4.4, 2.7.4.9 | MCF9045936.1 | -
rxn01521_c0: 2'-Deoxyuridine 5'-monophosphate phosphohydrolase | H2O + dUMP -> Phosphate + Deoxyuridine | cytosol | 3.1.3.5 | MCF9047553.1 or MCF9046296.1 or MCF9046672.1 or MCF9046672.1 | -
rxn01520_c0: 5,10-Methylenetetrahydrofolate:dUMP C-methyltransferase | 5-10-Methylenetetrahydrofolate + dUMP -> dTMP + Dihydrofolate | cytosol | 2.1.1.45 | MCF9045735.1 or MCF9046927.1 | -
rxn01145_c0: Thymidylate 5'-phosphohydrolase | dTMP + H2O -> Phosphate + Thymidine | cytosol | 3.1.3.35, 3.1.3.5 | MCF9047553.1 or MCF9046672.1 or MCF9046296.1 | -
rxn01513_c0: ATP:dTMP phosphotransferase | ATP + H+ + dTMP <-> ADP + dTDP | cytosol | 2.7.4.12, 2.7.4.13, 2.7.4.9 | MCF9045936.1 | -
rxn01512_c0: ATP:dTDP phosphotransferase | ATP + dTDP <-> ADP + TTP | cytosol | 2.7.4.6 | MCF9046803.1 | -
rxn01219_c0: ATP:dCMP phosphotransferase | dCMP + ATP + H+ <-> ADP + dCDP | cytosol | 2.7.4.14, 2.7.4.25 | MCF9045316.1 | -
rxn05289_c0: NADPH:oxidized-thioredoxin oxidoreductase | NADPH + H+ + trdox <-> NADP + trdrd | cytosol | 1.6.4.5, 1.8.1.9 | MCF9047041.1 | -
rxn06075_c0: 2'-Deoxyuridine 5'-diphosphate:oxidized-thioredoxin 2'-oxidoreductase | UDP + trdrd -> H2O + dUDP + trdox | cytosol | 1.17.4.1 | MCF9046280.1 or MCF9046281.1 | -
rxn00409_c0: ATP:CDP phosphotransferase | ATP + CDP <-> ADP + CTP | cytosol | 2.7.4.6 | MCF9046803.1 | -
rxn00407_c0: CTP aminohydrolase | H2O + CTP + H+ -> NH3 + UTP | cytosol | 3.5.4.13 | MCF9046742.1 | -
rxn00463_c0: Uridine triphosphate pyrophosphohydrolase | H2O + UTP -> PPi + 2 H+ + UMP | cytosol | 3.6.1.19, 3.6.1.8 | MCF9046447.1 | -
rxn00708_c0: Uridine 5'-monophosphate phosphohydrolase | H2O + UMP -> Uridine + Phosphate | cytosol | 3.1.3.5 | MCF9047553.1 or MCF9046672.1 or MCF9046296.1 | -
rxn00119_c0: ATP:UMP phosphotransferase | ATP + H+ + UMP <-> ADP + UDP | cytosol | 2.7.4.14, 2.7.4.22, 2.7.4.4 | MCF9046027.1 | -
rxn00412_c0: UTP:L-glutamine amido-ligase (ADP-forming) | H2O + ATP + L-Glutamine + UTP -> ADP + Phosphate + L-Glutamate + CTP + 2 H+ | cytosol | 6.3.4.2 | MCF9045842.1 | -
rxn00367_c0: CTP diphosphohydrolase (diphosphate-forming) | H2O + CTP -> PPi + CMP + 2 H+ | cytosol | 3.6.1.-, 3.6.1.65, 3.6.1.8 | MCF9046447.1 | -
rxn00410_c0: UTP:ammonia ligase(ADP-forming) | ATP + NH3 + UTP -> ADP + Phosphate + CTP + 2 H+ | cytosol | 6.3.4.2 | MCF9045842.1 | -
rxn00117_c0: ATP:UDP phosphotransferase | ATP + UDP <-> ADP + UTP | cytosol | 2.7.4.6 | MCF9046803.1 | -
rxn00107_c0: ATP:2'-deoxy-5-hydroxymethylcytidine-5'-diphosphate phosphotransferase | 2'-Deoxy-5-hydroxymethylcytidine-5'-diphosphate + ATP -> 2'-Deoxy-5-hydroxymethylcytidine-5'-triphosphate + ADP | cytosol | 2.7.4.6 | MCF9046803.1 | -
rxn01218_c0: 2'-Deoxycytidine 5'-monophosphate phosphohydrolase | H2O + dCMP -> Deoxycytidine + Phosphate | cytosol | 3.1.3.-, 3.1.3.5 | MCF9047553.1 or MCF9046296.1 or MCF9046672.1 | -
rxn01362_c0: Orotidine-5'-phosphate:diphosphate phospho-alpha-D-ribosyl-transferase | PRPP + Orotate -> PPi + H+ + Orotidylic acid | cytosol | 2.4.2.10 | MCF9046146.1 | -
rxn00710_c0: orotidine-5'-phosphate carboxy-lyase (UMP-forming) | Orotidylic acid + H+ -> UMP + CO2 | cytosol | 4.1.1.23 | MCF9045312.1 | -
rxn01465_c0: (S)-Dihydroorotate amidohydrolase | H2O + S-Dihydroorotate <-> N-Carbamoyl-L-aspartate + H+ | cytosol | 3.5.2.3 | MCF9046266.1 or MCF9047089.1 | -
rxn00363_c0: Cytidine-5'-monophosphate phosphohydrolase | H2O + CMP -> Phosphate + Cytidine | cytosol | 3.1.3.5, 3.1.3.91 | MCF9047553.1 or MCF9046296.1 or MCF9046672.1 | -
rxn00711_c0: UMP:diphosphate phospho-alpha-D-ribosyltransferase | Uracil + PRPP -> PPi + H+ + UMP | cytosol | 2.4.2.9 | MCF9046421.1 | -
rxn00714_c0: P1,P4-bis(5'-uridyl)-tetraphosphate uridylohydrolase | UppppU + H2O -> UTP + H+ + UMP | cytosol | 3.6.1.17 | MCF9045820.1 | -
rxn00414_c0: hydrogen-carbonate:L-glutamine amido-ligase (ADP-forming, carbamate-phosphorylating) | H2O + 2 ATP + L-Glutamine + H2CO3 -> 2 ADP + Phosphate + L-Glutamate + 2 H+ + Carbamoylphosphate | cytosol | 6.3.5.5 | MCF9045157.1 and MCF9045158.1 | -
rxn01018_c0: Carbamoyl-phosphate:L-aspartate carbamoyltransferase | L-Aspartate + Carbamoylphosphate -> Phosphate + H+ + N-Carbamoyl-L-aspartate | cytosol | 2.1.3.2 | MCF9047088.1 | -
rxn16149_c0: 3-hydroxypropionate:NADP+ oxidoreductase | Hydracrylic acid + NADP <-> 3-Oxopropanoate + NADPH + H+ | cytosol | 1.1.1.-, 1.1.1.298 | MCF9047409.1 | -

Genes: MCF9045316.1, MCF9046803.1, MCF9047553.1, MCF9046296.1, MCF9046672.1, MCF9045312.1, MCF9046146.1, MCF9046266.1, MCF9047089.1, MCF9046447.1, MCF9046421.1, MCF9045842.1, MCF9047088.1, MCF9045820.1, MCF9046742.1, MCF9045157.1, MCF9045158.1, MCF9045936.1, MCF9046280.1, MCF9046281.1, MCF9046027.1, MCF9047028.1, MCF9047041.1, MCF9045735.1, MCF9046927.1, MCF9047409.1